KBase model GCF_000023825.1: One carbon pool by folate
Organism: Pedobacter heparinus DSM 2366
7 reactions and 7 genes.
The model file names no subsystems; reactions are grouped by the subsystem or pathway that their identifiers have in BiGG, VMH, KEGG or MetaCyc, so a group may be only a fragment of its pathway.

1. 5-methyltetrahydrofolate:NADP+ oxidoreductase (rxn00910_c0), EC 1.5.1.20
   NADP + 5-Methyltetrahydrofolate <-> NADPH + H+ + 5-10-Methylenetetrahydrofolate  (cytosol)
   Genes: PHEP_RS18965

2. 5,10-methylenetetrahydrofolate:NADP+ oxidoreductase (rxn00907_c0), EC 1.5.1.5
   NADP + 5-10-Methylenetetrahydrofolate <-> NADPH + 5-10-Methenyltetrahydrofolate  (cytosol)
   Genes: PHEP_RS10260

3. 5,10-Methenyltetrahydrofolate 5-hydrolase(decyclizing) (rxn01211_c0), EC 3.5.4.9
   H2O + 5-10-Methenyltetrahydrofolate <-> H+ + 10-Formyltetrahydrofolate  (cytosol)
   Genes: PHEP_RS10260

4. 5-methyltetrahydrofolate:NAD+ oxidoreductase (rxn04954_c0), EC 1.5.1.20
   NAD + 5-Methyltetrahydrofolate <-> NADH + H+ + 5-10-Methylenetetrahydrofolate  (cytosol)
   Genes: PHEP_RS18965

5. 5-Formyltetrahydrofolate cyclo-ligase (ADP-forming) (rxn01653_c0), EC 6.3.3.2
   ATP + 5-Formyltetrahydrofolate -> ADP + Phosphate + 5-10-Methenyltetrahydrofolate  (cytosol)
   Genes: PHEP_RS21320

6. 5,6,7,8-Tetrahydrofolate:NADP+ oxidoreductase (rxn00686_c0), EC 1.5.1.3
   NADP + Tetrahydrofolate <-> NADPH + H+ + Dihydrofolate  (cytosol)
   Genes: PHEP_RS03385 and PHEP_RS07100 and PHEP_RS04420 and PHEP_RS11830

7. Dihydrofolate:NADP+ oxidoreductase (rxn01602_c0), EC 1.5.1.3
   NADP + Dihydrofolate <-> NADPH + H+ + Folate  (cytosol)
   Genes: PHEP_RS03385 and PHEP_RS07100 and PHEP_RS04420 and PHEP_RS11830

Genes: PHEP_RS18965, PHEP_RS10260, PHEP_RS21320, PHEP_RS03385, PHEP_RS07100, PHEP_RS04420, PHEP_RS11830